D-sorbitol degradation I in an organism or community that the file does not name
Subsystem of ecoli_k12 (kshitijtandon/fisabio-gapseq-workshop), a genome-scale metabolic model of an organism or community that the file does not name. It holds 5 reactions and 3 genes.

reaction | equation | compartment | EC | gene rule | PMID
rxn00634_c0: D-Glucitol:NAD+ 2-oxidoreductase | NAD + Sorbitol <=> H+ + NADH + D-Fructose | cytosol | 1.1.1.14 | NP_416288.1 | -
rxn00547_c0: ATP:D-fructose 6-phosphotransferase | ATP + D-Fructose => H+ + ADP + D-fructose-6-phosphate | cytosol | 2.7.1.4 | NP_414928.2 or NP_415637.1 | -
rxn15081_c0: ATP:D-fructose 6-phosphotransferase | ATP + D-Fructose => H+ + ADP + 6-O-phosphonato-beta-D-fructofuranose | cytosol | 2.7.1.4 | NP_414928.2 or NP_415637.1 | -
rxn04943_c0: L-iditol:NAD+ 2-oxidoreductase | NAD + L-Iditol <=> H+ + NADH + L-Sorbose | cytosol | 1.1.1.14 | NP_416288.1 | -
rxn15435_c0: ATP:D-fructose 6-phosphotransferase | ATP + FRUCTOSE => H+ + ADP + 6-O-phosphonato-beta-D-fructofuranose | cytosol | 2.7.1.4 | NP_414928.2 or NP_415637.1 | -